# Two-component system - Wolbachia endosymbiont of Listronotus oregonensis
KEGG pathway welo02020
Organism: Wolbachia endosymbiont of Listronotus oregonensis (Prokaryotes > Bacteria > Alphaproteobacteria > Wolbachia)
Derived from the reference map by orthology, which does not show that the pathway is active here.
Class: Environmental Information Processing > Signal transduction

Two-component signal transduction systems enable bacteria to sense, respond, and adapt to changes in their environment or in their intracellular state. Each two-component system consists of a sensor protein-histidine kinase (HK) and a response regulator (RR). In the prototypical two-component pathway, the sensor HK phosphorylates its own conserved His residue in response to a signal(s) in the environment. Subsequently, the phosphoryl group of HK is transferred onto a specific Asp residue on the RR. The activated RR can then effect changes in cellular physiology, often by regulating gene expression. Two-component pathways thus often enable cells to sense and respond to stimuli by inducing changes in transcription.

Interactions and regulation (reference wiring, genes placed by orthology):
* NMD99_01965 [pleC] activates NMD99_06250 [pleD] by phosphorylation.
* NMD99_06250 [pleD] is linked to 3',5'-Cyclic diGMP (relation type not given).

Genes:
* NMD99_00925: substrate-binding domain-containing protein [K02040]
* NMD99_04780: DegQ family serine endoprotease [K04771; EC 3.4.21.107]
* NMD99_07020: COX15/CtaA family protein [K02259; EC 1.17.99.9]
* dnaA (NMD99_03205): chromosomal replication initiator protein DnaA [K02313]
* NMD99_03210: glutamine synthetase [K01915; EC 6.3.1.2]
* NMD99_01965: sensor histidine kinase [K07716; EC 2.7.13.3]
* NMD99_06250: PleD family two-component system response regulator [K02488; EC 2.7.7.65]
* petA (NMD99_07280): ubiquinol-cytochrome c reductase iron-sulfur subunit [K00411; EC 7.1.1.8]
* NMD99_07650: cytochrome b/b6 [K00412]
* NMD99_07655: cytochrome c1 [K00413]
* NMD99_02240: cytochrome c family protein [K08738]
* NMD99_00390: TolC family protein [K12340]
